2016_03_22_sbml_test (marichards/methanococcus): Methionine Salvage
Organism: an organism or community that the file does not name
4 reactions and 4 genes.

reaction | equation | compartment | EC | gene rule | PMID
rxn01022[c0]: 5'-Methylthioadenosine:orthophosphate | H+ + Phosphate + 5-Methylthioadenosine <=> Adenine + methylthioribose-1-phosphate | cytosol | 2.4.2.28 | kb|g.575.peg.185 | -
rxn03057[c0]: 5-Methylthio-5-deoxy-D-ribose-1-phosphate ketol-isomerase | methylthioribose-1-phosphate <=> methylthioribulose-1-phosphate | cytosol | 5.3.1.23 | kb|g.575.peg.1618 | -
rxn05104[c0]: S-Methyl-5-thio-D-ribulose-1-phosphate hydro-lyase | methylthioribulose-1-phosphate => H2O + 2,3-diketo5-methylthio-1-phosphopentane | cytosol | 4.2.1.109 | kb|g.575.peg.1187 | -
rxn05108[c0]: 2-keto-4-methylthiobutyrate transamination | L-Glutamate + 4-methylthio 2-oxobutyrate => L-Methionine + 2-Oxoglutarate | cytosol | 2.6.1.5, 2.6.1.57 | kb|g.575.peg.1527 | -

Genes: kb|g.575.peg.185, kb|g.575.peg.1618, kb|g.575.peg.1527, kb|g.575.peg.1187